585528.15 (emmamglass/bacterialvaginosis_interactions): Drug metabolism - cytochrome P450
Organism: Gardnerella vaginalis ATCC 14018 = JCM 11026
4 reactions and 2 genes.
The model file names no subsystems; reactions are grouped by the subsystem or pathway that their identifiers have in BiGG, VMH, KEGG or MetaCyc, so a group may be only a fragment of its pathway.
Identifiers like gvg:HMPREF0421_20841 are KEGG genes, often of other species, which seem to stand in for this genome's matching genes.

1. 2-phenyl-1,3-propanediol monocarbamate:NAD+ oxidoreductase (rxn11834_c), EC 1.1.1.1
   2-Phenyl-1,3-propanediol monocarbamate + NAD <=> 3-Carbamoyl-2-phenylpropionaldehyde + NADH + H+  (cytosol)
   Genes: gvg:HMPREF0421_20841

2. 4-hydroxy-5-phenyltetrahydro-1,3-oxazin-2-one:NAD+ oxidoreductase (rxn11838_c), EC 1.1.1.1
   4-Hydroxy-5-phenyltetrahydro-1,3-oxazin-2-one + NAD => 5-Phenyl-1,3-oxazinane-2,4-dione + NADH + H+  (cytosol)
   Genes: gvg:HMPREF0421_20841

3. alcophosphamide:NAD+ oxidoreductase (rxn11809_c), EC 1.1.1.1
   Aldophosphamide + NADH + H+ <=> Alcophosphamide + NAD  (cytosol)
   Genes: gvg:HMPREF0421_20841

4. 4-Glutathionyl Cyclophosphamide Hydrolase (rxn11808_c), EC 2.5.1.18
   GSH + Aldophosphamide <=> 4-Glutathionyl cyclophosphamide + H2O  (cytosol)
   Genes: abs:AZOBR_p1130155

Genes: gvg:HMPREF0421_20841, abs:AZOBR_p1130155